One carbon pool by folate in Amborella trichopoda
Subsystem of Amborella_trichopoda_SEED_model (dengxiao01/model_contorl), a genome-scale metabolic model of Amborella trichopoda. It holds 14 reactions and 11 genes.
The model file names no subsystems; reactions are grouped by the subsystem or pathway that their identifiers have in BiGG, VMH, KEGG or MetaCyc, so a group may be only a fragment of its pathway.

- NADP + Tetrahydrofolate <=> NADPH + H+ + Dihydrofolate in the cytosol_0. 5,6,7,8-Tetrahydrofolate:NADP+ oxidoreductase (EC 1.5.1.3), encoded by evm_27.model.AmTr_v1.0_scaffold00014.45.
- NADP + Tetrahydrofolate <=> NADPH + H+ + Dihydrofolate in the mitochondria_0. 5,6,7,8-Tetrahydrofolate:NADP+ oxidoreductase (EC 1.5.1.3), encoded by evm_27.model.AmTr_v1.0_scaffold00014.45.
- ATP + Formate + Tetrahydrofolate <=> ADP + Phosphate + 10-Formyltetrahydrofolate in the cytosol_0. Formate:tetrahydrofolate ligase (ADP-forming) (EC 6.3.4.3), encoded by evm_27.model.AmTr_v1.0_scaffold00024.123.
- H2O + 5-10-Methenyltetrahydrofolate <=> H+ + 10-Formyltetrahydrofolate in the cytosol_0. 5,10-Methenyltetrahydrofolate 5-hydrolase(decyclizing) (EC 3.5.4.9), encoded by evm_27.model.AmTr_v1.0_scaffold00077.222 or evm_27.model.AmTr_v1.0_scaffold00063.24 or evm_27.model.AmTr_v1.0_scaffold00045.257.
- NADP + 5-10-Methylenetetrahydrofolate <=> NADPH + 5-10-Methenyltetrahydrofolate in the stroma_0. 5,10-methylenetetrahydrofolate:NADP+ oxidoreductase (EC 1.5.1.5), encoded by evm_27.model.AmTr_v1.0_scaffold00077.222 or evm_27.model.AmTr_v1.0_scaffold00063.24 or evm_27.model.AmTr_v1.0_scaffold00045.257.
- H2O + 5-10-Methenyltetrahydrofolate <=> H+ + 10-Formyltetrahydrofolate in the stroma_0. 5,10-Methenyltetrahydrofolate 5-hydrolase(decyclizing) (EC 3.5.4.9), encoded by evm_27.model.AmTr_v1.0_scaffold00077.222 or evm_27.model.AmTr_v1.0_scaffold00063.24 or evm_27.model.AmTr_v1.0_scaffold00045.257.
- H2O + 5-10-Methenyltetrahydrofolate <=> H+ + 5-Formyltetrahydrofolate in the stroma_0. S Aminomethyldihydrolipoylprotein 6S tetrahydrofolate aminomethyltransferase ammonia forming d0 (EC 2.1.2.10), encoded by evm_27.model.AmTr_v1.0_scaffold00050.66 or evm_27.model.AmTr_v1.0_scaffold00046.151 or evm_27.model.AmTr_v1.0_scaffold00013.279 or evm_27.model.AmTr_v1.0_scaffold00070.125.
- NADP + 5-10-Methylenetetrahydrofolate <=> NADPH + 5-10-Methenyltetrahydrofolate in the mitochondria_0. 5,10-methylenetetrahydrofolate:NADP+ oxidoreductase (EC 1.5.1.5), encoded by evm_27.model.AmTr_v1.0_scaffold00077.222 or evm_27.model.AmTr_v1.0_scaffold00063.24 or evm_27.model.AmTr_v1.0_scaffold00045.257.
- H2O + 5-10-Methenyltetrahydrofolate <=> H+ + 10-Formyltetrahydrofolate in the mitochondria_0. 5,10-Methenyltetrahydrofolate 5-hydrolase(decyclizing) (EC 3.5.4.9), encoded by evm_27.model.AmTr_v1.0_scaffold00077.222 or evm_27.model.AmTr_v1.0_scaffold00063.24 or evm_27.model.AmTr_v1.0_scaffold00045.257.
- H2O + 5-10-Methenyltetrahydrofolate <=> H+ + 5-Formyltetrahydrofolate in the mitochondria_0. S Aminomethyldihydrolipoylprotein 6S tetrahydrofolate aminomethyltransferase ammonia forming m0 (EC 2.1.2.10), encoded by evm_27.model.AmTr_v1.0_scaffold00050.66 or evm_27.model.AmTr_v1.0_scaffold00046.151 or evm_27.model.AmTr_v1.0_scaffold00013.279 or evm_27.model.AmTr_v1.0_scaffold00070.125.
- ATP + 5-Formyltetrahydrofolate => ADP + Phosphate + 5-10-Methenyltetrahydrofolate in the mitochondria_0. 5-Formyltetrahydrofolate cyclo-ligase (ADP-forming) (EC 6.3.3.2), encoded by evm_27.model.AmTr_v1.0_scaffold00002.302.
- NAD + 5-Methyltetrahydrofolate <=> NADH + H+ + 5-10-Methylenetetrahydrofolate in the cytosol_0. 5-methyltetrahydrofolate:NAD+ oxidoreductase (EC 1.5.1.20), encoded by evm_27.model.AmTr_v1.0_scaffold00147.45.
- NADP + 5-10-Methylenetetrahydrofolate <=> NADPH + 5-10-Methenyltetrahydrofolate in the cytosol_0. 5,10-methylenetetrahydrofolate:NADP+ oxidoreductase (EC 1.5.1.5), encoded by evm_27.model.AmTr_v1.0_scaffold00077.222 or evm_27.model.AmTr_v1.0_scaffold00063.24 or evm_27.model.AmTr_v1.0_scaffold00045.257.
- H2O + 5-10-Methenyltetrahydrofolate <=> H+ + 5-Formyltetrahydrofolate in the cytosol_0. S Aminomethyldihydrolipoylprotein 6S tetrahydrofolate aminomethyltransferase ammonia forming (EC 2.1.2.10), encoded by evm_27.model.AmTr_v1.0_scaffold00050.66 or evm_27.model.AmTr_v1.0_scaffold00046.151 or evm_27.model.AmTr_v1.0_scaffold00013.279 or evm_27.model.AmTr_v1.0_scaffold00070.125.